Starch and sucrose metabolism - Rhodococcus sp. AH-ZY2
KEGG pathway rhoy00500
Organism: Rhodococcus sp. AH-ZY2 (Prokaryotes > Bacteria > Actinomycetota > Rhodococcus)
Genes are placed on KEGG's reference pathway by orthology. The organism may not use every step.
Class: Metabolism > Carbohydrate metabolism

[Glycogen biosynthesis, glucose-1P => glycogen/starch (module M00854, complete in this genome)]
Step 1: D-Glucose 1-phosphate => UDP-glucose. UTP + D-Glucose 1-phosphate <=> Diphosphate + UDP-glucose (R00289, EC 2.7.7.9). Catalysed by UTP--glucose-1-phosphate uridylyltransferase: QNA09_04690, QNA09_18500.
Step 2: UDP-glucose => Amylose. UDP-glucose + Amylose <=> UDP + Amylose (R00292, EC 2.4.1.11). Catalysed by glycogen synthase: QNA09_14145.
Step 3: From the substrate of step 1: D-Glucose 1-phosphate => ADP-glucose. ATP + D-Glucose 1-phosphate <=> Diphosphate + ADP-glucose (R00948, EC 2.7.7.27). Catalysed by glucose-1-phosphate adenylyltransferase: glgC (QNA09_06110).
Step 4: ADP-glucose => Amylose. Reaction R02421. No gene is listed for this step.
Step 5: Amylose <=> Starch (R02110, EC 2.4.1.18). Catalysed by 1,4-alpha-glucan branching enzyme: glgB (QNA09_07825); 1,4-alpha-glucan branching enzyme: QNA09_14140.

[Trehalose biosynthesis, D-glucose-1P => trehalose (module M00565, partly present)]
Step 1: D-Glucose 1-phosphate => ADP-glucose. Reaction R00948 (glgC), as in step 3 of module M00854.
Step 2: ADP-glucose => Amylose. Reaction R02421. No gene is listed for this step.
Step 3: Amylose => Starch. Reaction R02110 (glgB, QNA09_14140), as in step 5 of module M00854.
Step 4: Starch => Maltodextrin. Starch + n H2O <=> (n+1) Maltodextrin (R11261, EC 3.2.1.68). Catalysed by isoamylase: glgX (QNA09_12800), glgX (QNA09_14200).
Step 5: Maltodextrin <=> 1-alpha-D-[(1->4)-alpha-D-Glucosyl](n-1)-alpha-D-glucopyranoside (R01824, EC 5.4.99.15). Catalysed by (1->4)-alpha-D-glucan 1-alpha-D-glucosylmutase: treY (QNA09_12805).
Step 6: 1-alpha-D-[(1->4)-alpha-D-Glucosyl](n-1)-alpha-D-glucopyranoside => alpha,alpha-Trehalose. 1-alpha-D-[(1->4)-alpha-D-Glucosyl](n-1)-alpha-D-glucopyranoside + H2O <=> alpha,alpha-Trehalose + Maltodextrin (R11256, EC 3.2.1.141). Catalysed by maltooligosyltrehalose trehalohydrolase: treZ (QNA09_12890).

[Glycogen degradation, glycogen => glucose-6P (module M00855, partly present)]
Step 1: Starch => D-Glucose 1-phosphate. Starch + Orthophosphate <=> Amylose + D-Glucose 1-phosphate (R02111, EC 2.4.1.1). Catalysed by glycogen phosphorylase: glgP (QNA09_07835); 4-alpha-glucanotransferase: malQ (QNA09_07290).
Step 2: D-Glucose 1-phosphate <=> D-Glucose 6-phosphate (R08639, EC 5.4.2.2). Catalysed by phosphoglucomutase: pgm (QNA09_14400).

[Further reactions]
D-Glucose 1-phosphate => CDP-glucose. CTP + D-Glucose 1-phosphate <=> Diphosphate + CDP-glucose (R00956, EC 2.7.7.33). Catalysed by glucose-1-phosphate cytidylyltransferase: QNA09_05145.
D-Glucose => D-Glucose 6-phosphate. ATP + D-Glucose <=> ADP + D-Glucose 6-phosphate (R00299, EC 2.7.1.2). Catalysed by glucokinase: QNA09_13165, QNA09_19855, QNA09_22505.
alpha,alpha-Trehalose => D-Glucose. alpha,alpha-Trehalose + H2O <=> 2 D-Glucose (R00010, EC 3.2.1.28). Catalysed by alpha,alpha-trehalase: otsB (QNA09_01330); alpha,alpha-trehalase: QNA09_13810.
D-Glucose 6-phosphate <=> D-Fructose 6-phosphate (R00771, EC 5.3.1.9). Catalysed by glucose-6-phosphate isomerase: pgi (QNA09_04450).
UDP-glucose + D-Glucose 6-phosphate => alpha,alpha'-Trehalose 6-phosphate. UDP-glucose + alpha-D-Glucose 6-phosphate <=> UDP + alpha,alpha'-Trehalose 6-phosphate (R02737, EC 2.4.1.15). Catalysed by trehalose 6-phosphate synthase: QNA09_01840, QNA09_12500.
alpha,alpha'-Trehalose 6-phosphate => alpha,alpha-Trehalose. alpha,alpha'-Trehalose 6-phosphate + H2O <=> alpha,alpha-Trehalose + Orthophosphate (R02778, EC 3.1.3.12). Catalysed by trehalose 6-phosphate phosphatase: otsB (QNA09_08150), otsB (QNA09_26670).
D-Glucose 1-phosphate + ADP-glucose => alpha-Maltose 1-phosphate. ADP-glucose + D-Glucose 1-phosphate <=> ADP + alpha-Maltose 1-phosphate (R11530, EC 2.4.1.342). Catalysed by alpha-maltose-1-phosphate synthase: glgA (QNA09_06105).
alpha-Maltose 1-phosphate => Amylose. alpha-Maltose 1-phosphate + Amylose(n) <=> Orthophosphate + Amylose(n+2) (R09994, EC 2.4.99.16). Catalysed by starch synthase (maltosyl-transferring): QNA09_07830.
Cellobiose => D-Glucose. Cellobiose + H2O <=> 2 D-Glucose (R00306, EC 3.2.1.21). Catalysed by beta-glucosidase: QNA09_12675.
Cellodextrin => Cellobiose + D-Glucose. Cellodextrin + (n-2) H2O <=> (n-2) D-Glucose + Cellobiose (R02887, EC 3.2.1.21). Catalysed by beta-glucosidase: QNA09_12675.
Starch <=> Dextrin + Maltose (R02112, EC 3.2.1.1). Catalysed by maltose alpha-D-glucosyltransferase / alpha-amylase: treS (QNA09_03720).
Maltose => D-Glucose. Maltose + H2O <=> 2 D-Glucose (R00028, EC 3.2.1.20). Catalysed by alpha-glucosidase: QNA09_08350.
Maltose <=> alpha,alpha-Trehalose (R01557, EC 5.4.99.16). Catalysed by maltose alpha-D-glucosyltransferase / alpha-amylase: treS.
Maltose => D-Glucose + Amylose. Amylose + n D-Glucose <=> n Maltose (R05196, EC 2.4.1.25). Catalysed by 4-alpha-glucanotransferase: malQ.
Maltose => alpha-Maltose 1-phosphate. ATP + Maltose <=> ADP + alpha-Maltose 1-phosphate (R09945, EC 2.7.1.175). Catalysed by maltokinase: QNA09_03715.
Maltodextrin => Maltose. Maltodextrin + H2O <=> Maltose (R11262, EC 3.2.1.1). Catalysed by maltose alpha-D-glucosyltransferase / alpha-amylase: treS.
Sucrose => D-Glucose + D-Fructose. Sucrose + H2O <=> D-Fructose + D-Glucose (R00801, EC 3.2.1.20). Catalysed by alpha-glucosidase: QNA09_08350.
D-Fructose => D-Fructose 6-phosphate. ATP + D-Fructose <=> ADP + D-Fructose 6-phosphate (R00760, EC 2.7.1.4). Catalysed by fructokinase: QNA09_05725.
beta-D-Glucoside => D-Glucose. beta-D-Glucoside + H2O <=> D-Glucose + ROH (R03527, EC 3.2.1.21). Catalysed by beta-glucosidase: QNA09_12675.

[Modules complete in this genome]
Glycogen biosynthesis, glucose-1P => glycogen/starch (M00854)
